Starch and sucrose metabolism in [Ruminococcus] torques ATCC 27756
Subsystem of Ruminococcus torques ATCC 27756 (Venkateshwaran-32/microbiome_butyrate_production_research-), a genome-scale metabolic model of [Ruminococcus] torques ATCC 27756. It holds 15 reactions and 6 genes.

- Dextrin + 5 Water -> 6 D-glucose in the cytoplasm. Maltodextrin glucosidase (dextrin) (EC 3.2.1.20), encoded by 411460.6.peg.769.
- Water + Isomaltose, Brachiose -> 2 D-glucose in the cytoplasm. Isomaltose 6-alpha-D-glucanohydrolase (EC 3.2.1.10), encoded by 411460.6.peg.769.
- Water + Maltose 6-phosphate -> D-Glucose 6-phosphate + D-glucose in the cytoplasm. maltose-6-phosphate hydrolase (EC 3.2.1.122), no gene assigned.
- Maltose + maltotriose -> D-glucose + Maltotetraose in the cytoplasm. Amylomaltase (maltotriose) (EC 2.4.1.25), encoded by 411460.6.peg.1536.
- Maltose + Maltotetraose -> D-glucose + maltopentaose in the cytoplasm. Amylomaltase (maltotetraose) (EC 2.4.1.25), encoded by 411460.6.peg.1536.
- Maltose + maltopentaose -> D-glucose + Maltohexaose in the cytoplasm. Amylomaltase (maltopentaose) (EC 2.4.1.25), encoded by 411460.6.peg.1536.
- Maltose + Maltohexaose -> D-glucose + maltoheptaose in the cytoplasm. Amylomaltase (maltohexaose) (EC 2.4.1.25), encoded by 411460.6.peg.1536.
- Water + maltoheptaose -> D-glucose + Maltohexaose in the cytoplasm. Maltodextrin glucosidase (maltoheptaose) (EC 3.2.1.1), encoded by 411460.6.peg.769.
- Water + Maltohexaose -> D-glucose + maltopentaose in the cytoplasm. Maltodextrin glucosidase (maltohexaose) (EC 3.2.1.1), encoded by 411460.6.peg.769.
- Water + maltopentaose -> D-glucose + Maltotetraose in the cytoplasm. Maltodextrin glucosidase (maltopentaose) (EC 3.2.1.1), encoded by 411460.6.peg.769.
- Water + Maltotetraose -> D-glucose + maltotriose in the cytoplasm. Maltodextrin glucosidase (maltotetraose) (EC 3.2.1.1), encoded by 411460.6.peg.769.
- Water + maltotriose -> D-glucose + Maltose in the cytoplasm. Maltodextrin Glucosidase (Maltotriose) (EC 3.2.1.20), encoded by 411460.6.peg.769.
- Water + Maltose -> 2 D-glucose in the cytoplasm. Alpha-Glucosidase (EC 3.2.1.20), encoded by 411460.6.peg.2125 or 411460.6.peg.769.
- Glycogen + proton + hydrogenphosphate <-> D-Glucose 1-phosphate + glycogen(n-1) in the cytoplasm. Glycogen phosphorylase (EC 2.4.1.1), encoded by 411460.6.peg.1537 or 411460.6.peg.1823.
- ADP alpha-D-glucoside(2-) + glycogen(n-1) <-> ADP + Glycogen in the cytoplasm. Glycogen synthase ADPGlc (EC 2.4.1.21), encoded by 411460.6.peg.37.